Cardiolipin Biosynthesis CL(i-13:0/a-25:0/18:2(9Z,11Z)/i-16:0) (SMP0056570, PW057488)

Organism: Homo sapiens
Category: Disease

Summary
Cardiolipin (CL) is an important component of the inner mitochondrial membrane where it constitutes about 20% of the total lipid composition. It is essential for the optimal function of numerous enzymes that are involved in mitochondrial energy metabolism. (Wikipedia) Cardiolipin biosynthesis occurs mainly in the mitochondria, but there also exists an alternative synthesis route for CDP-diacylglycerol that takes place in the endoplasmic reticulum. This second route may supplement this pathway. All membrane-localized enzymes are coloured dark green in the image. First, dihydroxyacetone phosphate (or glycerone phosphate) from glycolysis is used by the cytosolic enzyme glycerol-3-phosphate dehydrogenase [NAD(+)] to synthesize sn-glycerol 3-phosphate. Second, the mitochondrial outer membrane enzyme glycerol-3-phosphate acyltransferase esterifies an acyl-group to the sn-1 position of sn-glycerol 3-phosphate to form 1-acyl-sn-glycerol 3-phosphate (lysophosphatidic acid or LPA). Third, the enzyme 1-acyl-sn-glycerol-3-phosphate acyltransferase converts LPA into phosphatidic acid (PA or 1,2-diacyl-sn-glycerol 3-phosphate) by esterifying an acyl-group to the sn-2 position of the glycerol backbone. PA is then transferred to the inner mitochondrial membrane to continue cardiolipin synthesis. Fourth, magnesium-dependent phosphatidate cytidylyltransferase catalyzes the conversion of PA into CDP-diacylglycerol. Fifth, CDP-diacylglycerol--glycerol-3-phosphate 3-phosphatidyltransferase synthesizes phosphatidylglycerophosphate (PGP). Sixth, phosphatidylglycerophosphatase and protein-tyrosine phosphatase dephosphorylates PGP to form phosphatidylglycerol (PG). Last, cardiolipin synthase catalyzes the synthesis of cardiolipin by transferring a phosphatidyl group from a second CDP-diacylglycerol to PG. It requires a divalent metal cation cofactor. Newly synthesized cardiolipins undergo remodeling, a process carried out by the enzyme tafazzin. A mutated tafazzin gene disrupts this post-synthetic remodeling and causes Barth syndrome (BTHS), an X-linked human disease (PMID: 16973164). BTHS patients seem to lack acyl specificity and consequently, many potential cardiolipin species can exist (PMID: 16226238).

Steps
1. NADH + Dihydroxyacetone phosphate + Hydrogen Ion => NAD + Glycerol 3-phosphate; catalysed by Glycerol-3-phosphate dehydrogenase [NAD(+)], cytoplasmic (GPD1)
2. Isotridecanoyl-CoA + Glycerol 3-phosphate => Coenzyme A + LPA(i-13:0/0:0); catalysed by Glycerol-3-phosphate acyltransferase 1, mitochondrial (GPAM)
3. LPA(i-13:0/0:0) + Anteisopentacosanoyl-CoA => Coenzyme A + PA(i-13:0/a-25:0); catalysed by 1-acyl-sn-glycerol-3-phosphate acyltransferase epsilon (AGPAT5)
4. Cytidine triphosphate + PA(i-13:0/a-25:0) => CDP-DG(i-13:0/a-25:0) + Pyrophosphate; catalysed by Phosphatidate cytidylyltransferase 2 (CDS2); EC 2.7.7.41
5. CDP-DG(i-13:0/a-25:0) + Glycerol 3-phosphate => Cytidine monophosphate + PGP(i-13:0/a-25:0); catalysed by CDP-diacylglycerol--glycerol-3-phosphate 3-phosphatidyltransferase, mitochondrial (PGS1); EC 2.7.8.5
6. Water + PGP(i-13:0/a-25:0) => PG(i-13:0/a-25:0) + Phosphate; catalysed by Phosphatidylglycerophosphatase and protein-tyrosine phosphatase 1 (PTPMT1)
7. CDP-DG(18:2(9Z,11Z)/i-16:0) + PG(i-13:0/a-25:0) => Cytidine monophosphate + CL(i-13:0/a-25:0/18:2(9Z,11Z)/i-16:0); catalysed by Cardiolipin synthase (CRLS1)

Linked pathways
Glycolysis via Dihydroxyacetone phosphate

Proteins
Phosphatidate cytidylyltransferase 2 (CDS2, O95674); Cardiolipin synthase (CRLS1, Q9UJA2); CDP-diacylglycerol--glycerol-3-phosphate 3-phosphatidyltransferase, mitochondrial (PGS1, Q32NB8); Glycerol-3-phosphate acyltransferase 1, mitochondrial (GPAM, Q9HCL2); Glycerol-3-phosphate dehydrogenase [NAD(+)], cytoplasmic (GPD1, P21695); Phosphatidylglycerophosphatase and protein-tyrosine phosphatase 1 (PTPMT1, Q8WUK0); 1-acyl-sn-glycerol-3-phosphate acyltransferase epsilon (AGPAT5, Q9NUQ2)

Metabolites
Anteisopentacosanoyl-CoA; CDP-DG(18:2(9Z,11Z)/i-16:0); CDP-DG(i-13:0/a-25:0); CL(i-13:0/a-25:0/18:2(9Z,11Z)/i-16:0); Coenzyme A; Cytidine monophosphate; Cytidine triphosphate; Dihydroxyacetone phosphate; Glycerol 3-phosphate; Hydrogen Ion; Isotridecanoyl-CoA; LPA(i-13:0/0:0); NAD; NADH; PA(i-13:0/a-25:0); PG(i-13:0/a-25:0); PGP(i-13:0/a-25:0); Phosphate; Pyrophosphate; Water

References
PMID 16678169, PMID 21173190, PMID 22409430, PMID 18238778, PMID 16460752, PMID 24549054, PMID 7772607, PMID 14702039, PMID 17974005